modelPP_BGL (edkerk/pcSecYeastSpecies): Transport (part 27 of 29)
Organism: Komagataella phaffii GS115
6211 reactions and 186 genes.
The model file names no subsystems; reactions are grouped by the subsystem or pathway that their identifiers have in BiGG, VMH, KEGG or MetaCyc, so a group may be only a fragment of its pathway.

5517. PAS_chr3_0370_M8_COPII_common_ERGLA_Sec12p_Sar1p_Sec23p_Sec24p_Erv29p COPII formation
   PAS_chr3_0370_M8_COP_coated [endoplasmic reticulum] -> PAS_chr3_0370_M8_COP_coated [cytoplasm]

5518. PAS_chr3_0370_M8_COPII_common_ERGLA_Ypt1p_Uso1p_bug1p_Bet3p_Bet5p_Trs20p_Trs23p_Trs31p_Trs33p COPII fusion
   H2O [cytoplasm] + GTP [cytoplasm] + PAS_chr3_0370_M8_COP_coated [cytoplasm] -> H+ [cytoplasm] + Phosphate [cytoplasm] + GDP [cytoplasm] + PAS_chr3_0370_M8 [Golgi]

5519. PAS chr3 0370 M8 GNG G4 mature transportFromGolgiToOthercompartment
   PAS_chr3_0370_M8_GNG_G4_mature [Golgi] -> PAS_chr3_0370_folding [Golgi membrane]

5520. PAS_chr3_0475_Post_translation_PSTA_sec_BIP_NEFS_complex
   12 H2O [cytoplasm] + 12 ATP [cytoplasm] + PAS_chr3_0475_translocate_3 [cytoplasm] -> 12 H+ [cytoplasm] + 12 Phosphate [cytoplasm] + 12 ADP [cytoplasm] + PAS_chr3_0475 [endoplasmic reticulum]

5521. PAS_chr3_0475_Signal peptidase
   H2O [cytoplasm] + PAS_chr3_0475_translocate_3 [cytoplasm] -> PAS_chr3_0475 [endoplasmic reticulum] + PAS_chr3_0475_sp [endoplasmic reticulum]

5522. PAS_chr3_0475_export sp to cytosol
   PAS_chr3_0475_sp [endoplasmic reticulum] -> PAS_chr3_0475_sp [cytoplasm]

5523. PAS chr3 0475 M9 ERADM sec Sbh1p Sss1p Ssh1p Cdc48p Ubx2p Ufd1p Npl4p complex
   8 Ubiquitin_for_Transfer [cytoplasm] + PAS_chr3_0475_M9_misf_G5 [endoplasmic reticulum] -> 8 Ubiquitin [cytoplasm] + PAS_chr3_0475_M9_misf_G6 [cytoplasm]

5524. PAS chr3 0475 M9 ERAD sec Dsk2p Rad23p Png1p Uba1p complex
   PAS_chr3_0475_M9_misf_G6 [cytoplasm] -> 2 N-Acetyl-D-glucosamine 1-phosphate [cytoplasm] + 7 D-Mannose [endoplasmic reticulum] + PAS_chr3_0475_misfolding [cytoplasm]

5525. PAS_chr3_0475_M8_COPII_common_ERGLA_Sec12p_Sar1p_Sec23p_Sec24p_Erv29p COPII formation
   PAS_chr3_0475_M8_COP_coated [endoplasmic reticulum] -> PAS_chr3_0475_M8_COP_coated [cytoplasm]

5526. PAS_chr3_0475_M8_COPII_common_ERGLA_Ypt1p_Uso1p_bug1p_Bet3p_Bet5p_Trs20p_Trs23p_Trs31p_Trs33p COPII fusion
   H2O [cytoplasm] + GTP [cytoplasm] + PAS_chr3_0475_M8_COP_coated [cytoplasm] -> H+ [cytoplasm] + Phosphate [cytoplasm] + GDP [cytoplasm] + PAS_chr3_0475_M8 [Golgi]

5527. PAS chr3 0475 M8 GNG G4 mature GLER COPI formation Arf1p Gea2p Rer1p Erd2p Cop1p Sec26p Sec27p Sec21p Ret2p Sec28p Ret3p
   2 H2O [cytoplasm] + 2 GTP [cytoplasm] + PAS_chr3_0475_M8_GNG_G4_mature [Golgi] -> 2 H+ [cytoplasm] + 2 Phosphate [cytoplasm] + 2 GDP [cytoplasm] + PAS_chr3_0475_M8_GNG_G4_mature_COPI_G1 [cytoplasm]

5528. PAS chr3 0475 M8 GNG G4 mature GLER COPI uncoating and fission Rer1p Ret2p Cop1p Sec27p Sec21p Bet1p
   PAS_chr3_0475_M8_GNG_G4_mature_COPI_G1 [cytoplasm] -> PAS_chr3_0475_mature [endoplasmic reticulum]

5529. PAS_chr3_0475_M8_GNG_G4_mature_GLER3_final demand
   PAS_chr3_0475_mature [endoplasmic reticulum] -> PAS_chr3_0475_folding [endoplasmic reticulum membrane]

5530. PAS_chr3_0483_Post_translation_PSTA_sec_BIP_NEFS_complex
   12 H2O [cytoplasm] + 12 ATP [cytoplasm] + PAS_chr3_0483_translocate_3 [cytoplasm] -> 12 H+ [cytoplasm] + 12 Phosphate [cytoplasm] + 12 ADP [cytoplasm] + PAS_chr3_0483 [endoplasmic reticulum]

5531. PAS_chr3_0483_Signal peptidase
   H2O [cytoplasm] + PAS_chr3_0483_translocate_3 [cytoplasm] -> PAS_chr3_0483 [endoplasmic reticulum] + PAS_chr3_0483_sp [endoplasmic reticulum]

5532. PAS_chr3_0483_export sp to cytosol
   PAS_chr3_0483_sp [endoplasmic reticulum] -> PAS_chr3_0483_sp [cytoplasm]

5533. PAS chr3 0483 M9 ERADM sec Sbh1p Sss1p Ssh1p Cdc48p Ubx2p Ufd1p Npl4p complex
   8 Ubiquitin_for_Transfer [cytoplasm] + PAS_chr3_0483_M9_misf_G5 [endoplasmic reticulum] -> 8 Ubiquitin [cytoplasm] + PAS_chr3_0483_M9_misf_G6 [cytoplasm]

5534. PAS chr3 0483 M9 ERAD sec Dsk2p Rad23p Png1p Uba1p complex
   PAS_chr3_0483_M9_misf_G6 [cytoplasm] -> 2 N-Acetyl-D-glucosamine 1-phosphate [cytoplasm] + 7 D-Mannose [endoplasmic reticulum] + PAS_chr3_0483_misfolding [cytoplasm]

5535. PAS_chr3_0483_M8_COPII_common_ERGLA_Sec12p_Sar1p_Sec23p_Sec24p_Erv29p COPII formation
   PAS_chr3_0483_M8_COP_coated [endoplasmic reticulum] -> PAS_chr3_0483_M8_COP_coated [cytoplasm]

5536. PAS_chr3_0483_M8_COPII_common_ERGLA_Ypt1p_Uso1p_bug1p_Bet3p_Bet5p_Trs20p_Trs23p_Trs31p_Trs33p COPII fusion
   H2O [cytoplasm] + GTP [cytoplasm] + PAS_chr3_0483_M8_COP_coated [cytoplasm] -> H+ [cytoplasm] + Phosphate [cytoplasm] + GDP [cytoplasm] + PAS_chr3_0483_M8 [Golgi]

5537. PAS chr3 0483 M8 GNG G4 mature GLER COPI formation Arf1p Gea2p Rer1p Erd2p Cop1p Sec26p Sec27p Sec21p Ret2p Sec28p Ret3p
   2 H2O [cytoplasm] + 2 GTP [cytoplasm] + PAS_chr3_0483_M8_GNG_G4_mature [Golgi] -> 2 H+ [cytoplasm] + 2 Phosphate [cytoplasm] + 2 GDP [cytoplasm] + PAS_chr3_0483_M8_GNG_G4_mature_COPI_G1 [cytoplasm]

5538. PAS chr3 0483 M8 GNG G4 mature GLER COPI uncoating and fission Rer1p Ret2p Cop1p Sec27p Sec21p Bet1p
   PAS_chr3_0483_M8_GNG_G4_mature_COPI_G1 [cytoplasm] -> PAS_chr3_0483_mature [endoplasmic reticulum]

5539. PAS_chr3_0483_M8_GNG_G4_mature_GLER3_final demand
   PAS_chr3_0483_mature [endoplasmic reticulum] -> PAS_chr3_0483_folding [endoplasmic reticulum membrane]

5540. PAS_chr3_0515_Post_translation_PSTA_sec_BIP_NEFS_complex
   12 H2O [cytoplasm] + 12 ATP [cytoplasm] + PAS_chr3_0515_translocate_3 [cytoplasm] -> 12 H+ [cytoplasm] + 12 Phosphate [cytoplasm] + 12 ADP [cytoplasm] + PAS_chr3_0515 [endoplasmic reticulum]

5541. PAS_chr3_0515_Signal peptidase
   H2O [cytoplasm] + PAS_chr3_0515_translocate_3 [cytoplasm] -> PAS_chr3_0515 [endoplasmic reticulum] + PAS_chr3_0515_sp [endoplasmic reticulum]

5542. PAS_chr3_0515_export sp to cytosol
   PAS_chr3_0515_sp [endoplasmic reticulum] -> PAS_chr3_0515_sp [cytoplasm]

5543. PAS chr3 0515 M9 ERADM sec Sbh1p Sss1p Ssh1p Cdc48p Ubx2p Ufd1p Npl4p complex
   8 Ubiquitin_for_Transfer [cytoplasm] + PAS_chr3_0515_M9_misf_G5 [endoplasmic reticulum] -> 8 Ubiquitin [cytoplasm] + PAS_chr3_0515_M9_misf_G6 [cytoplasm]

5544. PAS chr3 0515 M9 ERAD sec Dsk2p Rad23p Png1p Uba1p complex
   PAS_chr3_0515_M9_misf_G6 [cytoplasm] -> 2 N-Acetyl-D-glucosamine 1-phosphate [cytoplasm] + 7 D-Mannose [endoplasmic reticulum] + PAS_chr3_0515_misfolding [cytoplasm]

5545. PAS_chr3_0515_M8_COPII_common_ERGLA_Sec12p_Sar1p_Sec23p_Sec24p_Erv29p COPII formation
   PAS_chr3_0515_M8_COP_coated [endoplasmic reticulum] -> PAS_chr3_0515_M8_COP_coated [cytoplasm]

5546. PAS_chr3_0515_M8_COPII_common_ERGLA_Ypt1p_Uso1p_bug1p_Bet3p_Bet5p_Trs20p_Trs23p_Trs31p_Trs33p COPII fusion
   H2O [cytoplasm] + GTP [cytoplasm] + PAS_chr3_0515_M8_COP_coated [cytoplasm] -> H+ [cytoplasm] + Phosphate [cytoplasm] + GDP [cytoplasm] + PAS_chr3_0515_M8 [Golgi]

5547. PAS chr3 0515 M8 GNG G4 mature GLER COPI formation Arf1p Gea2p Rer1p Erd2p Cop1p Sec26p Sec27p Sec21p Ret2p Sec28p Ret3p
   2 H2O [cytoplasm] + 2 GTP [cytoplasm] + PAS_chr3_0515_M8_GNG_G4_mature [Golgi] -> 2 H+ [cytoplasm] + 2 Phosphate [cytoplasm] + 2 GDP [cytoplasm] + PAS_chr3_0515_M8_GNG_G4_mature_COPI_G1 [cytoplasm]

5548. PAS chr3 0515 M8 GNG G4 mature GLER COPI uncoating and fission Rer1p Ret2p Cop1p Sec27p Sec21p Bet1p
   PAS_chr3_0515_M8_GNG_G4_mature_COPI_G1 [cytoplasm] -> PAS_chr3_0515_mature [endoplasmic reticulum]

5549. PAS_chr3_0515_M8_GNG_G4_mature_GLER3_final demand
   PAS_chr3_0515_mature [endoplasmic reticulum] -> PAS_chr3_0515_folding [endoplasmic reticulum membrane]

5550. Importing PAS_chr3_0538 into n
   PAS_chr3_0538_peptide [cytoplasm] -> PAS_chr3_0538_peptide [nucleus]

5551. export PAS_chr3_0538 subunit from n
   PAS_chr3_0538_subunit [nucleus] -> PAS_chr3_0538_subunit [cytoplasm]

5552. PAS_chr3_0685 Signal peptidase
   H2O [cytoplasm] + PAS_chr3_0685_translocate_3 [cytoplasm] -> PAS_chr3_0685 [endoplasmic reticulum] + PAS_chr3_0685_sp [endoplasmic reticulum]

5553. PAS_chr3_0685_export sp to cytosol
   PAS_chr3_0685_sp [endoplasmic reticulum] -> PAS_chr3_0685_sp [cytoplasm]

5554. PAS_chr3_0685_ERADM_sec_Sbh1p_Sss1p_Ssh1p_Cdc48p_Ubx2p_Ufd1p_Npl4p_complex
   8 Ubiquitin_for_Transfer [cytoplasm] + PAS_chr3_0685_misf_G5 [endoplasmic reticulum] -> 8 Ubiquitin [cytoplasm] + PAS_chr3_0685_misf_G6 [cytoplasm]

5555. PAS_chr3_0685_COPII_common_ERGLA_Sec12p_Sar1p_Sec23p_Sec24p_Erv29p COPII formation
   PAS_chr3_0685_COP_coated [endoplasmic reticulum] -> PAS_chr3_0685_COP_coated [cytoplasm]

5556. PAS_chr3_0685_COPII_common_ERGLA_Ypt1p_Uso1p_bug1p_Bet3p_Bet5p_Trs20p_Trs23p_Trs31p_Trs33p COPII fusion
   H2O [cytoplasm] + GTP [cytoplasm] + PAS_chr3_0685_COP_coated [cytoplasm] -> H+ [cytoplasm] + Phosphate [cytoplasm] + GDP [cytoplasm] + PAS_chr3_0685 [Golgi]

5557. PAS chr3 0685 mature GLER COPI formation Arf1p Gea2p Rer1p Erd2p Cop1p Sec26p Sec27p Sec21p Ret2p Sec28p Ret3p
   2 H2O [cytoplasm] + 2 GTP [cytoplasm] + PAS_chr3_0685_mature [Golgi] -> 2 H+ [cytoplasm] + 2 Phosphate [cytoplasm] + 2 GDP [cytoplasm] + PAS_chr3_0685_mature_COPI_G1 [cytoplasm]

5558. PAS chr3 0685 mature GLER COPI uncoating and fission Rer1p Ret2p Cop1p Sec27p Sec21p Bet1p
   PAS_chr3_0685_mature_COPI_G1 [cytoplasm] -> PAS_chr3_0685_mature [endoplasmic reticulum]

5559. PAS_chr3_0685_mature_GLER3_final demand
   PAS_chr3_0685_mature [endoplasmic reticulum] -> PAS_chr3_0685_folding [endoplasmic reticulum membrane]

5560. PAS_chr3_0787_Post_translation_PSTA_sec_BIP_NEFS_complex
   14 H2O [cytoplasm] + 14 ATP [cytoplasm] + PAS_chr3_0787_translocate_3 [cytoplasm] -> 14 H+ [cytoplasm] + 14 Phosphate [cytoplasm] + 14 ADP [cytoplasm] + PAS_chr3_0787 [endoplasmic reticulum]

5561. PAS_chr3_0787_Signal peptidase
   H2O [cytoplasm] + PAS_chr3_0787_translocate_3 [cytoplasm] -> PAS_chr3_0787 [endoplasmic reticulum] + PAS_chr3_0787_sp [endoplasmic reticulum]

5562. PAS_chr3_0787_export sp to cytosol
   PAS_chr3_0787_sp [endoplasmic reticulum] -> PAS_chr3_0787_sp [cytoplasm]

5563. PAS chr3 0787 OG M1 M9 ERADM sec Sbh1p Sss1p Ssh1p Cdc48p Ubx2p Ufd1p Npl4p complex
   8 Ubiquitin_for_Transfer [cytoplasm] + PAS_chr3_0787_OG_M1_M9_misf_G5 [endoplasmic reticulum] -> 8 Ubiquitin [cytoplasm] + PAS_chr3_0787_OG_M1_M9_misf_G6 [cytoplasm]

5564. PAS chr3 0787 OG M1 M9 ERAD sec Dsk2p Rad23p Png1p Uba1p complex
   PAS_chr3_0787_OG_M1_M9_misf_G6 [cytoplasm] -> 6 N-Acetyl-D-glucosamine 1-phosphate [cytoplasm] + 22 D-Mannose [endoplasmic reticulum] + PAS_chr3_0787_misfolding [cytoplasm]

5565. PAS_chr3_0787_OG_M1_M8_COPII_common_ERGLA_Sec12p_Sar1p_Sec23p_Sec24p_Erv29p COPII formation
   PAS_chr3_0787_OG_M1_M8_COP_coated [endoplasmic reticulum] -> PAS_chr3_0787_OG_M1_M8_COP_coated [cytoplasm]

5566. PAS_chr3_0787_OG_M1_M8_COPII_common_ERGLA_Ypt1p_Uso1p_bug1p_Bet3p_Bet5p_Trs20p_Trs23p_Trs31p_Trs33p COPII fusion
   H2O [cytoplasm] + GTP [cytoplasm] + PAS_chr3_0787_OG_M1_M8_COP_coated [cytoplasm] -> H+ [cytoplasm] + Phosphate [cytoplasm] + GDP [cytoplasm] + PAS_chr3_0787_OG_M1_M8 [Golgi]

5567. PAS chr3 0787 OG M1 M8 GNG G4 GOG G1 mature GLER COPI formation Arf1p Gea2p Rer1p Erd2p Cop1p Sec26p Sec27p Sec21p Ret2p Sec28p Ret3p
   2 H2O [cytoplasm] + 2 GTP [cytoplasm] + PAS_chr3_0787_OG_M1_M8_GNG_G4_GOG_G1_mature [Golgi] -> 2 H+ [cytoplasm] + 2 Phosphate [cytoplasm] + 2 GDP [cytoplasm] + PAS_chr3_0787_OG_M1_M8_GNG_G4_GOG_G1_mature_COPI_G1 [cytoplasm]

5568. PAS chr3 0787 OG M1 M8 GNG G4 GOG G1 mature GLER COPI uncoating and fission Rer1p Ret2p Cop1p Sec27p Sec21p Bet1p
   PAS_chr3_0787_OG_M1_M8_GNG_G4_GOG_G1_mature_COPI_G1 [cytoplasm] -> PAS_chr3_0787_mature [endoplasmic reticulum]

5569. PAS_chr3_0787_OG_M1_M8_GNG_G4_GOG_G1_mature_GLER3_final demand
   PAS_chr3_0787_mature [endoplasmic reticulum] -> PAS_chr3_0787_folding [endoplasmic reticulum membrane]

5570. sec_Mnn2pC_complex_formation
   PAS_chr3_0787_folding [endoplasmic reticulum membrane] -> sec_Mnn2pC_complex [Golgi membrane]

5571. PAS_chr3_1014_Post_translation_PSTA_sec_BIP_NEFS_complex
   7 H2O [cytoplasm] + 7 ATP [cytoplasm] + PAS_chr3_1014_translocate_3 [cytoplasm] -> 7 H+ [cytoplasm] + 7 Phosphate [cytoplasm] + 7 ADP [cytoplasm] + PAS_chr3_1014 [endoplasmic reticulum]

5572. PAS_chr3_1014_Signal peptidase
   H2O [cytoplasm] + PAS_chr3_1014_translocate_3 [cytoplasm] -> PAS_chr3_1014 [endoplasmic reticulum] + PAS_chr3_1014_sp [endoplasmic reticulum]

5573. PAS_chr3_1014_export sp to cytosol
   PAS_chr3_1014_sp [endoplasmic reticulum] -> PAS_chr3_1014_sp [cytoplasm]

5574. PAS_chr3_1014_ERADM_sec_Sbh1p_Sss1p_Ssh1p_Cdc48p_Ubx2p_Ufd1p_Npl4p_complex
   8 Ubiquitin_for_Transfer [cytoplasm] + PAS_chr3_1014_misf_G5 [endoplasmic reticulum] -> 8 Ubiquitin [cytoplasm] + PAS_chr3_1014_misf_G6 [cytoplasm]

5575. PAS_chr3_1014_COPII_common_ERGLA_Sec12p_Sar1p_Sec23p_Sec24p_Erv29p COPII formation
   PAS_chr3_1014_COP_coated [endoplasmic reticulum] -> PAS_chr3_1014_COP_coated [cytoplasm]

5576. PAS_chr3_1014_COPII_common_ERGLA_Ypt1p_Uso1p_bug1p_Bet3p_Bet5p_Trs20p_Trs23p_Trs31p_Trs33p COPII fusion
   H2O [cytoplasm] + GTP [cytoplasm] + PAS_chr3_1014_COP_coated [cytoplasm] -> H+ [cytoplasm] + Phosphate [cytoplasm] + GDP [cytoplasm] + PAS_chr3_1014 [Golgi]

5577. PAS chr3 1014 mature GLER COPI formation Arf1p Gea2p Rer1p Erd2p Cop1p Sec26p Sec27p Sec21p Ret2p Sec28p Ret3p
   2 H2O [cytoplasm] + 2 GTP [cytoplasm] + PAS_chr3_1014_mature [Golgi] -> 2 H+ [cytoplasm] + 2 Phosphate [cytoplasm] + 2 GDP [cytoplasm] + PAS_chr3_1014_mature_COPI_G1 [cytoplasm]

5578. PAS chr3 1014 mature GLER COPI uncoating and fission Rer1p Ret2p Cop1p Sec27p Sec21p Bet1p
   PAS_chr3_1014_mature_COPI_G1 [cytoplasm] -> PAS_chr3_1014_mature [endoplasmic reticulum]

5579. PAS_chr3_1014_mature_GLER3_final demand
   PAS_chr3_1014_mature [endoplasmic reticulum] -> PAS_chr3_1014_folding [endoplasmic reticulum membrane]

5580. PAS_chr3_1018 Signal peptidase
   H2O [cytoplasm] + PAS_chr3_1018_translocate_3 [cytoplasm] -> PAS_chr3_1018 [endoplasmic reticulum] + PAS_chr3_1018_sp [endoplasmic reticulum]

5581. PAS_chr3_1018_export sp to cytosol
   PAS_chr3_1018_sp [endoplasmic reticulum] -> PAS_chr3_1018_sp [cytoplasm]

5582. PAS chr3 1018 OG M1 M9 ERADM sec Sbh1p Sss1p Ssh1p Cdc48p Ubx2p Ufd1p Npl4p complex
   8 Ubiquitin_for_Transfer [cytoplasm] + PAS_chr3_1018_OG_M1_M9_misf_G5 [endoplasmic reticulum] -> 8 Ubiquitin [cytoplasm] + PAS_chr3_1018_OG_M1_M9_misf_G6 [cytoplasm]

5583. PAS chr3 1018 OG M1 M9 ERAD sec Dsk2p Rad23p Png1p Uba1p complex
   PAS_chr3_1018_OG_M1_M9_misf_G6 [cytoplasm] -> 6 N-Acetyl-D-glucosamine 1-phosphate [cytoplasm] + 22 D-Mannose [endoplasmic reticulum] + PAS_chr3_1018_misfolding [cytoplasm]

5584. PAS_chr3_1018_OG_M1_M8_COPII_common_ERGLA_Sec12p_Sar1p_Sec23p_Sec24p_Erv29p COPII formation
   PAS_chr3_1018_OG_M1_M8_COP_coated [endoplasmic reticulum] -> PAS_chr3_1018_OG_M1_M8_COP_coated [cytoplasm]

5585. PAS_chr3_1018_OG_M1_M8_COPII_common_ERGLA_Ypt1p_Uso1p_bug1p_Bet3p_Bet5p_Trs20p_Trs23p_Trs31p_Trs33p COPII fusion
   H2O [cytoplasm] + GTP [cytoplasm] + PAS_chr3_1018_OG_M1_M8_COP_coated [cytoplasm] -> H+ [cytoplasm] + Phosphate [cytoplasm] + GDP [cytoplasm] + PAS_chr3_1018_OG_M1_M8 [Golgi]

5586. PAS chr3 1018 OG M1 M8 GNG G4 GOG G1 mature GLER COPI formation Arf1p Gea2p Rer1p Erd2p Cop1p Sec26p Sec27p Sec21p Ret2p Sec28p Ret3p
   2 H2O [cytoplasm] + 2 GTP [cytoplasm] + PAS_chr3_1018_OG_M1_M8_GNG_G4_GOG_G1_mature [Golgi] -> 2 H+ [cytoplasm] + 2 Phosphate [cytoplasm] + 2 GDP [cytoplasm] + PAS_chr3_1018_OG_M1_M8_GNG_G4_GOG_G1_mature_COPI_G1 [cytoplasm]

5587. PAS chr3 1018 OG M1 M8 GNG G4 GOG G1 mature GLER COPI uncoating and fission Rer1p Ret2p Cop1p Sec27p Sec21p Bet1p
   PAS_chr3_1018_OG_M1_M8_GNG_G4_GOG_G1_mature_COPI_G1 [cytoplasm] -> PAS_chr3_1018_mature [endoplasmic reticulum]

5588. PAS_chr3_1018_OG_M1_M8_GNG_G4_GOG_G1_mature_GLER3_final demand
   PAS_chr3_1018_mature [endoplasmic reticulum] -> PAS_chr3_1018_folding [endoplasmic reticulum membrane]

5589. Importing PAS_chr3_1167 into v
   PAS_chr3_1167_peptide [cytoplasm] -> PAS_chr3_1167_peptide [vacuole]

5590. export PAS_chr3_1167 subunit from v
   PAS_chr3_1167_subunit [vacuole] -> PAS_chr3_1167_subunit [cytoplasm]

5591. Importing PAS_chr3_1229 into v
   PAS_chr3_1229_peptide [cytoplasm] -> PAS_chr3_1229_peptide [vacuole]

5592. export PAS_chr3_1229 subunit from v
   PAS_chr3_1229_subunit [vacuole] -> PAS_chr3_1229_subunit [cytoplasm]

5593. PAS_chr3_1259_Post_translation_PSTA_sec_BIP_NEFS_complex
   7 H2O [cytoplasm] + 7 ATP [cytoplasm] + PAS_chr3_1259_translocate_3 [cytoplasm] -> 7 H+ [cytoplasm] + 7 Phosphate [cytoplasm] + 7 ADP [cytoplasm] + PAS_chr3_1259 [endoplasmic reticulum]

5594. PAS_chr3_1259_Signal peptidase
   H2O [cytoplasm] + PAS_chr3_1259_translocate_3 [cytoplasm] -> PAS_chr3_1259 [endoplasmic reticulum] + PAS_chr3_1259_sp [endoplasmic reticulum]

5595. PAS_chr3_1259_export sp to cytosol
   PAS_chr3_1259_sp [endoplasmic reticulum] -> PAS_chr3_1259_sp [cytoplasm]

5596. PAS chr3 1259 M9 ERADM sec Sbh1p Sss1p Ssh1p Cdc48p Ubx2p Ufd1p Npl4p complex
   8 Ubiquitin_for_Transfer [cytoplasm] + PAS_chr3_1259_M9_misf_G5 [endoplasmic reticulum] -> 8 Ubiquitin [cytoplasm] + PAS_chr3_1259_M9_misf_G6 [cytoplasm]

5597. PAS chr3 1259 M9 ERAD sec Dsk2p Rad23p Png1p Uba1p complex
   PAS_chr3_1259_M9_misf_G6 [cytoplasm] -> 2 N-Acetyl-D-glucosamine 1-phosphate [cytoplasm] + 7 D-Mannose [endoplasmic reticulum] + PAS_chr3_1259_misfolding [cytoplasm]

5598. PAS_chr3_1259_M8_COPII_common_ERGLA_Sec12p_Sar1p_Sec23p_Sec24p_Erv29p COPII formation
   PAS_chr3_1259_M8_COP_coated [endoplasmic reticulum] -> PAS_chr3_1259_M8_COP_coated [cytoplasm]

5599. PAS_chr3_1259_M8_COPII_common_ERGLA_Ypt1p_Uso1p_bug1p_Bet3p_Bet5p_Trs20p_Trs23p_Trs31p_Trs33p COPII fusion
   H2O [cytoplasm] + GTP [cytoplasm] + PAS_chr3_1259_M8_COP_coated [cytoplasm] -> H+ [cytoplasm] + Phosphate [cytoplasm] + GDP [cytoplasm] + PAS_chr3_1259_M8 [Golgi]

5600. PAS chr3 1259 M8 GNG G4 mature GLER COPI formation Arf1p Gea2p Rer1p Erd2p Cop1p Sec26p Sec27p Sec21p Ret2p Sec28p Ret3p
   2 H2O [cytoplasm] + 2 GTP [cytoplasm] + PAS_chr3_1259_M8_GNG_G4_mature [Golgi] -> 2 H+ [cytoplasm] + 2 Phosphate [cytoplasm] + 2 GDP [cytoplasm] + PAS_chr3_1259_M8_GNG_G4_mature_COPI_G1 [cytoplasm]

5601. PAS chr3 1259 M8 GNG G4 mature GLER COPI uncoating and fission Rer1p Ret2p Cop1p Sec27p Sec21p Bet1p
   PAS_chr3_1259_M8_GNG_G4_mature_COPI_G1 [cytoplasm] -> PAS_chr3_1259_mature [endoplasmic reticulum]

5602. PAS_chr3_1259_M8_GNG_G4_mature_GLER3_final demand
   PAS_chr3_1259_mature [endoplasmic reticulum] -> PAS_chr3_1259_folding [endoplasmic reticulum membrane]

5603. PAS_chr4_0103_Post_translation_PSTA_sec_BIP_NEFS_complex
   9 H2O [cytoplasm] + 9 ATP [cytoplasm] + PAS_chr4_0103_translocate_3 [cytoplasm] -> 9 H+ [cytoplasm] + 9 Phosphate [cytoplasm] + 9 ADP [cytoplasm] + PAS_chr4_0103 [endoplasmic reticulum]

5604. PAS_chr4_0103_Signal peptidase
   H2O [cytoplasm] + PAS_chr4_0103_translocate_3 [cytoplasm] -> PAS_chr4_0103 [endoplasmic reticulum] + PAS_chr4_0103_sp [endoplasmic reticulum]

5605. PAS_chr4_0103_export sp to cytosol
   PAS_chr4_0103_sp [endoplasmic reticulum] -> PAS_chr4_0103_sp [cytoplasm]

5606. PAS_chr4_0103_ERADM_sec_Sbh1p_Sss1p_Ssh1p_Cdc48p_Ubx2p_Ufd1p_Npl4p_complex
   8 Ubiquitin_for_Transfer [cytoplasm] + PAS_chr4_0103_misf_G5 [endoplasmic reticulum] -> 8 Ubiquitin [cytoplasm] + PAS_chr4_0103_misf_G6 [cytoplasm]

5607. PAS_chr4_0103_COPII_common_ERGLA_Sec12p_Sar1p_Sec23p_Sec24p_Erv29p COPII formation
   PAS_chr4_0103_COP_coated [endoplasmic reticulum] -> PAS_chr4_0103_COP_coated [cytoplasm]

5608. PAS_chr4_0103_COPII_common_ERGLA_Ypt1p_Uso1p_bug1p_Bet3p_Bet5p_Trs20p_Trs23p_Trs31p_Trs33p COPII fusion
   H2O [cytoplasm] + GTP [cytoplasm] + PAS_chr4_0103_COP_coated [cytoplasm] -> H+ [cytoplasm] + Phosphate [cytoplasm] + GDP [cytoplasm] + PAS_chr4_0103 [Golgi]

5609. PAS chr4 0103 mature GLER COPI formation Arf1p Gea2p Rer1p Erd2p Cop1p Sec26p Sec27p Sec21p Ret2p Sec28p Ret3p
   2 H2O [cytoplasm] + 2 GTP [cytoplasm] + PAS_chr4_0103_mature [Golgi] -> 2 H+ [cytoplasm] + 2 Phosphate [cytoplasm] + 2 GDP [cytoplasm] + PAS_chr4_0103_mature_COPI_G1 [cytoplasm]

5610. PAS chr4 0103 mature GLER COPI uncoating and fission Rer1p Ret2p Cop1p Sec27p Sec21p Bet1p
   PAS_chr4_0103_mature_COPI_G1 [cytoplasm] -> PAS_chr4_0103_mature [endoplasmic reticulum]

5611. PAS_chr4_0103_mature_GLER3_final demand
   PAS_chr4_0103_mature [endoplasmic reticulum] -> PAS_chr4_0103_folding [endoplasmic reticulum membrane]

5612. PAS_chr4_0156_Post_translation_PSTA_sec_BIP_NEFS_complex
   13 H2O [cytoplasm] + 13 ATP [cytoplasm] + PAS_chr4_0156_translocate_3 [cytoplasm] -> 13 H+ [cytoplasm] + 13 Phosphate [cytoplasm] + 13 ADP [cytoplasm] + PAS_chr4_0156 [endoplasmic reticulum]

5613. PAS_chr4_0156_Signal peptidase
   H2O [cytoplasm] + PAS_chr4_0156_translocate_3 [cytoplasm] -> PAS_chr4_0156 [endoplasmic reticulum] + PAS_chr4_0156_sp [endoplasmic reticulum]

5614. PAS_chr4_0156_export sp to cytosol
   PAS_chr4_0156_sp [endoplasmic reticulum] -> PAS_chr4_0156_sp [cytoplasm]

5615. PAS chr4 0156 OG M1 ERADM sec Sbh1p Sss1p Ssh1p Cdc48p Ubx2p Ufd1p Npl4p complex
   8 Ubiquitin_for_Transfer [cytoplasm] + PAS_chr4_0156_OG_M1_misf_G5 [endoplasmic reticulum] -> 8 Ubiquitin [cytoplasm] + PAS_chr4_0156_OG_M1_misf_G6 [cytoplasm]

5616. PAS chr4 0156 OG M1 ERAD sec Dsk2p Rad23p Png1p Uba1p complex
   PAS_chr4_0156_OG_M1_misf_G6 [cytoplasm] -> 2 D-Mannose [endoplasmic reticulum] + PAS_chr4_0156_misfolding [cytoplasm]

5617. PAS_chr4_0156_OG_M1_COPII_common_ERGLA_Sec12p_Sar1p_Sec23p_Sec24p_Erv29p COPII formation
   PAS_chr4_0156_OG_M1_COP_coated [endoplasmic reticulum] -> PAS_chr4_0156_OG_M1_COP_coated [cytoplasm]

5618. PAS_chr4_0156_OG_M1_COPII_common_ERGLA_Ypt1p_Uso1p_bug1p_Bet3p_Bet5p_Trs20p_Trs23p_Trs31p_Trs33p COPII fusion
   H2O [cytoplasm] + GTP [cytoplasm] + PAS_chr4_0156_OG_M1_COP_coated [cytoplasm] -> H+ [cytoplasm] + Phosphate [cytoplasm] + GDP [cytoplasm] + PAS_chr4_0156_OG_M1 [Golgi]

5619. PAS chr4 0156 OG M1 GOG G1 mature GLER COPI formation Arf1p Gea2p Rer1p Erd2p Cop1p Sec26p Sec27p Sec21p Ret2p Sec28p Ret3p
   2 H2O [cytoplasm] + 2 GTP [cytoplasm] + PAS_chr4_0156_OG_M1_GOG_G1_mature [Golgi] -> 2 H+ [cytoplasm] + 2 Phosphate [cytoplasm] + 2 GDP [cytoplasm] + PAS_chr4_0156_OG_M1_GOG_G1_mature_COPI_G1 [cytoplasm]

5620. PAS chr4 0156 OG M1 GOG G1 mature GLER COPI uncoating and fission Rer1p Ret2p Cop1p Sec27p Sec21p Bet1p
   PAS_chr4_0156_OG_M1_GOG_G1_mature_COPI_G1 [cytoplasm] -> PAS_chr4_0156_mature [endoplasmic reticulum]

5621. PAS_chr4_0156_OG_M1_GOG_G1_mature_GLER3_final demand
   PAS_chr4_0156_mature [endoplasmic reticulum] -> PAS_chr4_0156_folding [endoplasmic reticulum membrane]

5622. PAS_chr4_0261 Signal peptidase
   H2O [cytoplasm] + PAS_chr4_0261_translocate_3 [cytoplasm] -> PAS_chr4_0261 [endoplasmic reticulum] + PAS_chr4_0261_sp [endoplasmic reticulum]

5623. PAS_chr4_0261_export sp to cytosol
   PAS_chr4_0261_sp [endoplasmic reticulum] -> PAS_chr4_0261_sp [cytoplasm]

5624. PAS_chr4_0261_GPI_G6_M9_Survaliancecplx formation of misfoled protein_Yos9p_Hrd1p_Hrd3p
   8 Ubiquitin_for_Transfer [cytoplasm] + PAS_chr4_0261_GPI_G6_M9_misf_G5 [endoplasmic reticulum] -> 8 Ubiquitin [cytoplasm] + PAS_chr4_0261_GPI_G6_M9_misf_G6 [cytoplasm]

5625. PAS chr4 0261 GPI G6 M9 ERAD sec Dsk2p Rad23p Png1p Uba1p complex
   PAS_chr4_0261_GPI_G6_M9_misf_G6 [cytoplasm] -> 2 N-Acetyl-D-glucosamine 1-phosphate [cytoplasm] + 7 D-Mannose [endoplasmic reticulum] + PAS_chr4_0261_misfolding [cytoplasm]

5626. PAS_chr4_0261_GPI_G6_M8_COPII_GPI_ERGLB_Sec13p_Sec31p_Sec16p_Sed4p_Sec5p_Sec17p COPII formation
   PAS_chr4_0261_GPI_G6_M8_GPI_G1_COP [endoplasmic reticulum] -> PAS_chr4_0261_GPI_G6_M8_GPI_G2_COP [cytoplasm]

5627. PAS_chr4_0261_GPI_G6_M8_COPII_GPI_ERGLB_Ypt1p_Uso1p_Bet3p_Bet5p_Trs20p_Trs23p_Trs31p_Trs33p_complex COPII fusion
   H2O [cytoplasm] + GTP [cytoplasm] + PAS_chr4_0261_GPI_G6_M8_GPI_G2_COP [cytoplasm] -> H+ [cytoplasm] + Phosphate [cytoplasm] + GDP [cytoplasm] + PAS_chr4_0261_GPI_G6_M8 [Golgi]

5628. PAS chr4 0261 GPI G6 M8 GNG G4 mature GLER COPI formation Arf1p Gea2p Rer1p Erd2p Cop1p Sec26p Sec27p Sec21p Ret2p Sec28p Ret3p
   2 H2O [cytoplasm] + 2 GTP [cytoplasm] + PAS_chr4_0261_GPI_G6_M8_GNG_G4_mature [Golgi] -> 2 H+ [cytoplasm] + 2 Phosphate [cytoplasm] + 2 GDP [cytoplasm] + PAS_chr4_0261_GPI_G6_M8_GNG_G4_mature_COPI_G1 [cytoplasm]

5629. PAS chr4 0261 GPI G6 M8 GNG G4 mature GLER COPI uncoating and fission Rer1p Ret2p Cop1p Sec27p Sec21p Bet1p
   PAS_chr4_0261_GPI_G6_M8_GNG_G4_mature_COPI_G1 [cytoplasm] -> PAS_chr4_0261_mature [endoplasmic reticulum]

5630. PAS_chr4_0395_Post_translation_PSTA_sec_BIP_NEFS_complex
   17 H2O [cytoplasm] + 17 ATP [cytoplasm] + PAS_chr4_0395_translocate_3 [cytoplasm] -> 17 H+ [cytoplasm] + 17 Phosphate [cytoplasm] + 17 ADP [cytoplasm] + PAS_chr4_0395 [endoplasmic reticulum]

5631. PAS_chr4_0395_Signal peptidase
   H2O [cytoplasm] + PAS_chr4_0395_translocate_3 [cytoplasm] -> PAS_chr4_0395 [endoplasmic reticulum] + PAS_chr4_0395_sp [endoplasmic reticulum]

5632. PAS_chr4_0395_export sp to cytosol
   PAS_chr4_0395_sp [endoplasmic reticulum] -> PAS_chr4_0395_sp [cytoplasm]

5633. PAS chr4 0395 OG M1 M9 ERADM sec Sbh1p Sss1p Ssh1p Cdc48p Ubx2p Ufd1p Npl4p complex
   8 Ubiquitin_for_Transfer [cytoplasm] + PAS_chr4_0395_OG_M1_M9_misf_G5 [endoplasmic reticulum] -> 8 Ubiquitin [cytoplasm] + PAS_chr4_0395_OG_M1_M9_misf_G6 [cytoplasm]

5634. PAS chr4 0395 OG M1 M9 ERAD sec Dsk2p Rad23p Png1p Uba1p complex
   PAS_chr4_0395_OG_M1_M9_misf_G6 [cytoplasm] -> 2 N-Acetyl-D-glucosamine 1-phosphate [cytoplasm] + 8 D-Mannose [endoplasmic reticulum] + PAS_chr4_0395_misfolding [cytoplasm]

5635. PAS_chr4_0395_OG_M1_M8_COPII_common_ERGLA_Sec12p_Sar1p_Sec23p_Sec24p_Erv29p COPII formation
   PAS_chr4_0395_OG_M1_M8_COP_coated [endoplasmic reticulum] -> PAS_chr4_0395_OG_M1_M8_COP_coated [cytoplasm]

5636. PAS_chr4_0395_OG_M1_M8_COPII_common_ERGLA_Ypt1p_Uso1p_bug1p_Bet3p_Bet5p_Trs20p_Trs23p_Trs31p_Trs33p COPII fusion
   H2O [cytoplasm] + GTP [cytoplasm] + PAS_chr4_0395_OG_M1_M8_COP_coated [cytoplasm] -> H+ [cytoplasm] + Phosphate [cytoplasm] + GDP [cytoplasm] + PAS_chr4_0395_OG_M1_M8 [Golgi]

5637. PAS chr4 0395 OG M1 M8 GNG G4 GOG G1 mature GLER COPI formation Arf1p Gea2p Rer1p Erd2p Cop1p Sec26p Sec27p Sec21p Ret2p Sec28p Ret3p
   2 H2O [cytoplasm] + 2 GTP [cytoplasm] + PAS_chr4_0395_OG_M1_M8_GNG_G4_GOG_G1_mature [Golgi] -> 2 H+ [cytoplasm] + 2 Phosphate [cytoplasm] + 2 GDP [cytoplasm] + PAS_chr4_0395_OG_M1_M8_GNG_G4_GOG_G1_mature_COPI_G1 [cytoplasm]

5638. PAS chr4 0395 OG M1 M8 GNG G4 GOG G1 mature GLER COPI uncoating and fission Rer1p Ret2p Cop1p Sec27p Sec21p Bet1p
   PAS_chr4_0395_OG_M1_M8_GNG_G4_GOG_G1_mature_COPI_G1 [cytoplasm] -> PAS_chr4_0395_mature [endoplasmic reticulum]

5639. PAS_chr4_0395_OG_M1_M8_GNG_G4_GOG_G1_mature_GLER3_final demand
   PAS_chr4_0395_mature [endoplasmic reticulum] -> PAS_chr4_0395_folding [endoplasmic reticulum membrane]

5640. PAS_chr4_0403 Signal peptidase
   H2O [cytoplasm] + PAS_chr4_0403_translocate_3 [cytoplasm] -> PAS_chr4_0403 [endoplasmic reticulum] + PAS_chr4_0403_sp [endoplasmic reticulum]

5641. PAS_chr4_0403_export sp to cytosol
   PAS_chr4_0403_sp [endoplasmic reticulum] -> PAS_chr4_0403_sp [cytoplasm]

5642. PAS_chr4_0403_ERADM_sec_Sbh1p_Sss1p_Ssh1p_Cdc48p_Ubx2p_Ufd1p_Npl4p_complex
   8 Ubiquitin_for_Transfer [cytoplasm] + PAS_chr4_0403_misf_G5 [endoplasmic reticulum] -> 8 Ubiquitin [cytoplasm] + PAS_chr4_0403_misf_G6 [cytoplasm]

5643. PAS_chr4_0403_COPII_common_ERGLA_Sec12p_Sar1p_Sec23p_Sec24p_Erv29p COPII formation
   PAS_chr4_0403_COP_coated [endoplasmic reticulum] -> PAS_chr4_0403_COP_coated [cytoplasm]

5644. PAS_chr4_0403_COPII_common_ERGLA_Ypt1p_Uso1p_bug1p_Bet3p_Bet5p_Trs20p_Trs23p_Trs31p_Trs33p COPII fusion
   H2O [cytoplasm] + GTP [cytoplasm] + PAS_chr4_0403_COP_coated [cytoplasm] -> H+ [cytoplasm] + Phosphate [cytoplasm] + GDP [cytoplasm] + PAS_chr4_0403 [Golgi]

5645. PAS chr4 0403 mature GLER COPI formation Arf1p Gea2p Rer1p Erd2p Cop1p Sec26p Sec27p Sec21p Ret2p Sec28p Ret3p
   2 H2O [cytoplasm] + 2 GTP [cytoplasm] + PAS_chr4_0403_mature [Golgi] -> 2 H+ [cytoplasm] + 2 Phosphate [cytoplasm] + 2 GDP [cytoplasm] + PAS_chr4_0403_mature_COPI_G1 [cytoplasm]

5646. PAS chr4 0403 mature GLER COPI uncoating and fission Rer1p Ret2p Cop1p Sec27p Sec21p Bet1p
   PAS_chr4_0403_mature_COPI_G1 [cytoplasm] -> PAS_chr4_0403_mature [endoplasmic reticulum]

5647. PAS_chr4_0403_mature_GLER3_final demand
   PAS_chr4_0403_mature [endoplasmic reticulum] -> PAS_chr4_0403_folding [endoplasmic reticulum membrane]

5648. PAS_chr4_0606_Post_translation_PSTA_sec_BIP_NEFS_complex
   26 H2O [cytoplasm] + 26 ATP [cytoplasm] + PAS_chr4_0606_translocate_3 [cytoplasm] -> 26 H+ [cytoplasm] + 26 Phosphate [cytoplasm] + 26 ADP [cytoplasm] + PAS_chr4_0606 [endoplasmic reticulum]

5649. PAS_chr4_0606_Signal peptidase
   H2O [cytoplasm] + PAS_chr4_0606_translocate_3 [cytoplasm] -> PAS_chr4_0606 [endoplasmic reticulum] + PAS_chr4_0606_sp [endoplasmic reticulum]

5650. PAS_chr4_0606_export sp to cytosol
   PAS_chr4_0606_sp [endoplasmic reticulum] -> PAS_chr4_0606_sp [cytoplasm]

5651. PAS chr4 0606 OG M1 ERADM sec Sbh1p Sss1p Ssh1p Cdc48p Ubx2p Ufd1p Npl4p complex
   8 Ubiquitin_for_Transfer [cytoplasm] + PAS_chr4_0606_OG_M1_misf_G5 [endoplasmic reticulum] -> 8 Ubiquitin [cytoplasm] + PAS_chr4_0606_OG_M1_misf_G6 [cytoplasm]

5652. PAS chr4 0606 OG M1 ERAD sec Dsk2p Rad23p Png1p Uba1p complex
   PAS_chr4_0606_OG_M1_misf_G6 [cytoplasm] -> D-Mannose [endoplasmic reticulum] + PAS_chr4_0606_misfolding [cytoplasm]

5653. PAS_chr4_0606_OG_M1_COPII_common_ERGLA_Sec12p_Sar1p_Sec23p_Sec24p_Erv29p COPII formation
   PAS_chr4_0606_OG_M1_COP_coated [endoplasmic reticulum] -> PAS_chr4_0606_OG_M1_COP_coated [cytoplasm]

5654. PAS_chr4_0606_OG_M1_COPII_common_ERGLA_Ypt1p_Uso1p_bug1p_Bet3p_Bet5p_Trs20p_Trs23p_Trs31p_Trs33p COPII fusion
   H2O [cytoplasm] + GTP [cytoplasm] + PAS_chr4_0606_OG_M1_COP_coated [cytoplasm] -> H+ [cytoplasm] + Phosphate [cytoplasm] + GDP [cytoplasm] + PAS_chr4_0606_OG_M1 [Golgi]

5655. PAS chr4 0606 OG M1 GOG G1 mature GLER COPI formation Arf1p Gea2p Rer1p Erd2p Cop1p Sec26p Sec27p Sec21p Ret2p Sec28p Ret3p
   2 H2O [cytoplasm] + 2 GTP [cytoplasm] + PAS_chr4_0606_OG_M1_GOG_G1_mature [Golgi] -> 2 H+ [cytoplasm] + 2 Phosphate [cytoplasm] + 2 GDP [cytoplasm] + PAS_chr4_0606_OG_M1_GOG_G1_mature_COPI_G1 [cytoplasm]

5656. PAS chr4 0606 OG M1 GOG G1 mature GLER COPI uncoating and fission Rer1p Ret2p Cop1p Sec27p Sec21p Bet1p
   PAS_chr4_0606_OG_M1_GOG_G1_mature_COPI_G1 [cytoplasm] -> PAS_chr4_0606_mature [endoplasmic reticulum]

5657. PAS_chr4_0606_OG_M1_GOG_G1_mature_GLER3_final demand
   PAS_chr4_0606_mature [endoplasmic reticulum] -> PAS_chr4_0606_folding [endoplasmic reticulum membrane]

5658. PAS_chr4_0775_Post_translation_PSTA_sec_BIP_NEFS_complex
   5 H2O [cytoplasm] + 5 ATP [cytoplasm] + PAS_chr4_0775_translocate_3 [cytoplasm] -> 5 H+ [cytoplasm] + 5 Phosphate [cytoplasm] + 5 ADP [cytoplasm] + PAS_chr4_0775 [endoplasmic reticulum]

5659. PAS_chr4_0775_Signal peptidase
   H2O [cytoplasm] + PAS_chr4_0775_translocate_3 [cytoplasm] -> PAS_chr4_0775 [endoplasmic reticulum] + PAS_chr4_0775_sp [endoplasmic reticulum]

5660. PAS_chr4_0775_export sp to cytosol
   PAS_chr4_0775_sp [endoplasmic reticulum] -> PAS_chr4_0775_sp [cytoplasm]

5661. PAS_chr4_0775_ERADM_sec_Sbh1p_Sss1p_Ssh1p_Cdc48p_Ubx2p_Ufd1p_Npl4p_complex
   8 Ubiquitin_for_Transfer [cytoplasm] + PAS_chr4_0775_misf_G5 [endoplasmic reticulum] -> 8 Ubiquitin [cytoplasm] + PAS_chr4_0775_misf_G6 [cytoplasm]

5662. PAS_chr4_0775_COPII_common_ERGLA_Sec12p_Sar1p_Sec23p_Sec24p_Erv29p COPII formation
   PAS_chr4_0775_COP_coated [endoplasmic reticulum] -> PAS_chr4_0775_COP_coated [cytoplasm]

5663. PAS_chr4_0775_COPII_common_ERGLA_Ypt1p_Uso1p_bug1p_Bet3p_Bet5p_Trs20p_Trs23p_Trs31p_Trs33p COPII fusion
   H2O [cytoplasm] + GTP [cytoplasm] + PAS_chr4_0775_COP_coated [cytoplasm] -> H+ [cytoplasm] + Phosphate [cytoplasm] + GDP [cytoplasm] + PAS_chr4_0775 [Golgi]

5664. PAS chr4 0775 mature GLER COPI formation Arf1p Gea2p Rer1p Erd2p Cop1p Sec26p Sec27p Sec21p Ret2p Sec28p Ret3p
   2 H2O [cytoplasm] + 2 GTP [cytoplasm] + PAS_chr4_0775_mature [Golgi] -> 2 H+ [cytoplasm] + 2 Phosphate [cytoplasm] + 2 GDP [cytoplasm] + PAS_chr4_0775_mature_COPI_G1 [cytoplasm]

5665. PAS chr4 0775 mature GLER COPI uncoating and fission Rer1p Ret2p Cop1p Sec27p Sec21p Bet1p
   PAS_chr4_0775_mature_COPI_G1 [cytoplasm] -> PAS_chr4_0775_mature [endoplasmic reticulum]

5666. PAS_chr4_0775_mature_GLER3_final demand
   PAS_chr4_0775_mature [endoplasmic reticulum] -> PAS_chr4_0775_folding [endoplasmic reticulum membrane]

5667. PAS_chr4_0844_Post_translation_PSTA_sec_BIP_NEFS_complex
   12 H2O [cytoplasm] + 12 ATP [cytoplasm] + PAS_chr4_0844_translocate_3 [cytoplasm] -> 12 H+ [cytoplasm] + 12 Phosphate [cytoplasm] + 12 ADP [cytoplasm] + PAS_chr4_0844 [endoplasmic reticulum]

5668. PAS_chr4_0844_Signal peptidase
   H2O [cytoplasm] + PAS_chr4_0844_translocate_3 [cytoplasm] -> PAS_chr4_0844 [endoplasmic reticulum] + PAS_chr4_0844_sp [endoplasmic reticulum]

5669. PAS_chr4_0844_export sp to cytosol
   PAS_chr4_0844_sp [endoplasmic reticulum] -> PAS_chr4_0844_sp [cytoplasm]

5670. PAS_chr4_0844_DSB_Survaliancecplx formation of misfoled protein_Yos9p_Hrd1p_Hrd3p
   8 Ubiquitin_for_Transfer [cytoplasm] + PAS_chr4_0844_DSB_misf_G5 [endoplasmic reticulum] -> 8 Ubiquitin [cytoplasm] + PAS_chr4_0844_DSB_misf_G6 [cytoplasm]

5671. PAS_chr4_0844_DSB_COPII_common_ERGLA_Sec12p_Sar1p_Sec23p_Sec24p_Erv29p COPII formation
   PAS_chr4_0844_DSB_COP_coated [endoplasmic reticulum] -> PAS_chr4_0844_DSB_COP_coated [cytoplasm]

5672. PAS_chr4_0844_DSB_COPII_common_ERGLA_Ypt1p_Uso1p_Bet3p_Bet5p_Trs20p_Trs23p_Trs31p_Trs33p COPII fusion
   H2O [cytoplasm] + GTP [cytoplasm] + PAS_chr4_0844_DSB_COP_coated [cytoplasm] -> H+ [cytoplasm] + Phosphate [cytoplasm] + GDP [cytoplasm] + PAS_chr4_0844_DSB [Golgi]

5673. PAS chr4 0844 DSB mature GLER COPI formation Arf1p Gea2p Rer1p Erd2p Cop1p Sec26p Sec27p Sec21p Ret2p Sec28p Ret3p
   2 H2O [cytoplasm] + 2 GTP [cytoplasm] + PAS_chr4_0844_DSB_mature [Golgi] -> 2 H+ [cytoplasm] + 2 Phosphate [cytoplasm] + 2 GDP [cytoplasm] + PAS_chr4_0844_DSB_mature_COPI_G1 [cytoplasm]

5674. PAS chr4 0844 DSB mature GLER COPI uncoating and fission Rer1p Ret2p Cop1p Sec27p Sec21p Bet1p
   PAS_chr4_0844_DSB_mature_COPI_G1 [cytoplasm] -> PAS_chr4_0844_mature [endoplasmic reticulum]

5675. Importing PAS_c121_0005 into n
   PAS_c121_0005_peptide [cytoplasm] -> PAS_c121_0005_peptide [nucleus]

5676. export PAS_c121_0005 subunit from n
   PAS_c121_0005_subunit [nucleus] -> PAS_c121_0005_subunit [cytoplasm]

5677. Importing PAS_chr1-1_0004 into n
   PAS_chr1-1_0004_peptide [cytoplasm] -> PAS_chr1-1_0004_peptide [nucleus]

5678. export PAS_chr1-1_0004 subunit from n
   PAS_chr1-1_0004_subunit [nucleus] -> PAS_chr1-1_0004_subunit [cytoplasm]

5679. export PAS_chr1-1_0004 subunit from n
   PAS_chr1-1_0004_subunit [nucleus] -> PAS_chr1-1_0004_subunit [cytoplasm]

5680. Importing PAS_chr1-1_0022 into n
   PAS_chr1-1_0022_peptide [cytoplasm] -> PAS_chr1-1_0022_peptide [nucleus]

5681. export PAS_chr1-1_0022 subunit from n
   PAS_chr1-1_0022_subunit [nucleus] -> PAS_chr1-1_0022_subunit [cytoplasm]

5682. export PAS_chr1-1_0022 subunit from n
   PAS_chr1-1_0022_subunit [nucleus] -> PAS_chr1-1_0022_subunit [cytoplasm]

5683. Importing PAS_chr1-1_0046 into n
   PAS_chr1-1_0046_peptide [cytoplasm] -> PAS_chr1-1_0046_peptide [nucleus]

5684. export PAS_chr1-1_0046 subunit from n
   PAS_chr1-1_0046_subunit [nucleus] -> PAS_chr1-1_0046_subunit [cytoplasm]

5685. export PAS_chr1-1_0046 subunit from n
   PAS_chr1-1_0046_subunit [nucleus] -> PAS_chr1-1_0046_subunit [cytoplasm]

5686. Importing PAS_chr1-1_0058 into n
   PAS_chr1-1_0058_peptide [cytoplasm] -> PAS_chr1-1_0058_peptide [nucleus]

5687. export PAS_chr1-1_0058 subunit from n
   PAS_chr1-1_0058_subunit [nucleus] -> PAS_chr1-1_0058_subunit [cytoplasm]

5688. export PAS_chr1-1_0058 subunit from n
   PAS_chr1-1_0058_subunit [nucleus] -> PAS_chr1-1_0058_subunit [cytoplasm]

5689. Importing PAS_chr1-1_0061 into n
   PAS_chr1-1_0061_peptide [cytoplasm] -> PAS_chr1-1_0061_peptide [nucleus]

5690. export PAS_chr1-1_0061 subunit from n
   PAS_chr1-1_0061_subunit [nucleus] -> PAS_chr1-1_0061_subunit [cytoplasm]

5691. export PAS_chr1-1_0061 subunit from n
   PAS_chr1-1_0061_subunit [nucleus] -> PAS_chr1-1_0061_subunit [cytoplasm]

5692. Importing PAS_chr1-1_0065 into n
   PAS_chr1-1_0065_peptide [cytoplasm] -> PAS_chr1-1_0065_peptide [nucleus]

5693. export PAS_chr1-1_0065 subunit from n
   PAS_chr1-1_0065_subunit [nucleus] -> PAS_chr1-1_0065_subunit [cytoplasm]

5694. export PAS_chr1-1_0065 subunit from n
   PAS_chr1-1_0065_subunit [nucleus] -> PAS_chr1-1_0065_subunit [cytoplasm]

5695. Importing PAS_chr1-1_0088 into n
   PAS_chr1-1_0088_peptide [cytoplasm] -> PAS_chr1-1_0088_peptide [nucleus]

5696. export PAS_chr1-1_0088 subunit from n
   PAS_chr1-1_0088_subunit [nucleus] -> PAS_chr1-1_0088_subunit [cytoplasm]

5697. export PAS_chr1-1_0088 subunit from n
   PAS_chr1-1_0088_subunit [nucleus] -> PAS_chr1-1_0088_subunit [cytoplasm]

5698. Importing PAS_chr1-1_0179 into n
   PAS_chr1-1_0179_peptide [cytoplasm] -> PAS_chr1-1_0179_peptide [nucleus]

5699. export PAS_chr1-1_0179 subunit from n
   PAS_chr1-1_0179_subunit [nucleus] -> PAS_chr1-1_0179_subunit [cytoplasm]

5700. export PAS_chr1-1_0179 subunit from n
   PAS_chr1-1_0179_subunit [nucleus] -> PAS_chr1-1_0179_subunit [cytoplasm]

5701. Importing PAS_chr1-1_0187 into n
   PAS_chr1-1_0187_peptide [cytoplasm] -> PAS_chr1-1_0187_peptide [nucleus]

5702. export PAS_chr1-1_0187 subunit from n
   PAS_chr1-1_0187_subunit [nucleus] -> PAS_chr1-1_0187_subunit [cytoplasm]

5703. export PAS_chr1-1_0187 subunit from n
   PAS_chr1-1_0187_subunit [nucleus] -> PAS_chr1-1_0187_subunit [cytoplasm]

5704. Importing PAS_chr1-1_0291 into n
   PAS_chr1-1_0291_peptide [cytoplasm] -> PAS_chr1-1_0291_peptide [nucleus]

5705. export PAS_chr1-1_0291 subunit from n
   PAS_chr1-1_0291_subunit [nucleus] -> PAS_chr1-1_0291_subunit [cytoplasm]

5706. export PAS_chr1-1_0291 subunit from n
   PAS_chr1-1_0291_subunit [nucleus] -> PAS_chr1-1_0291_subunit [cytoplasm]

5707. Importing PAS_chr1-1_0292 into n
   PAS_chr1-1_0292_peptide [cytoplasm] -> PAS_chr1-1_0292_peptide [nucleus]